One carbon pool by folate in Caenorhabditis elegans
Subsystem of mergedModel (LewisLabUCSD/celegans_reconciliation), a genome-scale metabolic model of Caenorhabditis elegans. It holds 17 reactions and 8 genes.

reaction | equation | compartment | EC | gene rule | PMID
5,10-methylenetetrahydrofolate:NAD+ oxidoreductase | 5,10-Methylenetetrahydrofolate + NAD+ <-> NADH + 5,10-Methenyltetrahydrofolate | cytosol | - | dao-3 | -
5,10-methylenetetrahydrofolate:NADP+ oxidoreductase | 5,10-Methylenetetrahydrofolate + NADP+ <-> NADPH + 5,10-Methenyltetrahydrofolate | cytosol | - | K07E3.4 | -
5,10-Methenyltetrahydrofolate 5-hydrolase (decyclizing) | H2O + 5,10-Methenyltetrahydrofolate <-> H+ + 10-Formyltetrahydrofolate | cytosol | - | K07E3.4 or dao-3 | -
10-formyltetrahydrofolate:NADP+ oxidoreductase | H2O + 10-Formyltetrahydrofolate + NADP+ -> CO2 + H+ + 5,6,7,8-Tetrahydrofolate + NADPH | cytosol | - | alh-3 | -
5,6,7,8-tetrahydrofolate:NAD+ oxidoreductase | H+ + 7,8-Dihydrofolate + NADH <-> 5,6,7,8-Tetrahydrofolate + NAD+ | cytosol | - | dhfr-1 | -
5,6,7,8-tetrahydrofolate:NADP+ oxidoreductase | H+ + 7,8-Dihydrofolate + NADPH <-> 5,6,7,8-Tetrahydrofolate + NADP+ | cytosol | - | dhfr-1 | -
Formate:tetrahydrofolate ligase (ADP-forming) | Formate + ATP + 5,6,7,8-Tetrahydrofolate <-> Phosphate + ADP + 10-Formyltetrahydrofolate | cytosol | - | K07E3.4 | -
5'-Phosphoribosyl-N-formylglycinamide formation by 5,10-Methenyltetrahydrofolate | H2O + N1-(5-Phospho-D-ribosyl)glycinamide + 5,10-Methenyltetrahydrofolate <-> 2 H+ + N2-Formyl-N1-(5-phospho-D-ribosyl)glycinamide + 5,6,7,8-Tetrahydrofolate | cytosol | - | F38B6.4 | -
5-methyltetrahydrofolate:NADP+ oxidoreductase | 2 H+ + 5,10-Methylenetetrahydrofolate + NADPH <-> 5-Methyltetrahydrofolate + NADP+ | cytosol | - | mthf-1 | -
5-methyltetrahydrofolate:NAD+ oxidoreductase | 2 H+ + 5,10-Methylenetetrahydrofolate + NADH <-> 5-Methyltetrahydrofolate + NAD+ | cytosol | - | mthf-1 | -
dihydrofolate:NAD+ oxidoreductase | Folate + NADH <-> 7,8-Dihydrofolate + NAD+ | cytosol | - | dhfr-1 | -
dihydrofolate:NADP+ oxidoreductase | Folate + NADPH <-> 7,8-Dihydrofolate + NADP+ | cytosol | - | dhfr-1 | -
Formate:tetrahydrofolate ligase (ADP-forming) | Formate + ATP + 5,6,7,8-Tetrahydrofolate <-> Phosphate + ADP + 10-Formyltetrahydrofolate | mitochondrion | - | K07E3.4 | -
5,10-Methenyltetrahydrofolate 5-hydrolase (decyclizing) | H2O + 5,10-Methenyltetrahydrofolate <-> H+ + 10-Formyltetrahydrofolate | mitochondrion | - | K07E3.4 or dao-3 | -
5,10-methylenetetrahydrofolate:NADP+ oxidoreductase | 5,10-Methylenetetrahydrofolate + NADP+ <-> NADPH + 5,10-Methenyltetrahydrofolate | mitochondrion | - | K07E3.4 | -
S-Aminomethyldihydrolipoylprotein:(6S)-tetrahydrofolate aminomethyltransferase (ammonia-forming) | H2O + 5,10-Methenyltetrahydrofolate <-> H+ + 5-Formyltetrahydrofolate | mitochondrion | - | gcst-1 | -
5-Formyltetrahydrofolate cyclo-ligase (ADP-forming) | ATP + 5-Formyltetrahydrofolate -> Phosphate + ADP + 5,10-Methenyltetrahydrofolate | mitochondrion | - | Y106G6E.4 | -

Genes: dhfr-1, alh-3, K07E3.4, dao-3, mthf-1, F38B6.4, gcst-1, Y106G6E.4